# Phosphatidylethanolamine Biosynthesis PE(20:3(5Z,8Z,11Z)/22:2(13Z,16Z)) (SMP0015512, PW016384)

Organism: Homo sapiens
Category: Metabolite Pathway / Metabolic

## Description
Phosphatidylethanolamines (PE) are a class of phospholipids that incorporate a phosphoric acid headgroup into a diacylglycerol backbone. They are the second most abundant phospholipid in eukaryotic cell membranes, and contrary to phosphatidylcholine, it is concentrated with phosphatidylserine in the cell membrane's inner leaflet. In Homo sapiens, there exist two phosphatidylethanolamine biosynthesis pathways. In the visualization, all enzymes that are dark green in colour are membrane-localized. The first pathway synthesizes phosphatidylethanolamine from ethanolamine via the Kennedy pathway. First, the cytosol-localized enzyme choline/ethanolamine kinase catalyzes the conversion of choline into phosphocholine. Second, choline-phosphate cytidylyltransferase, localized to the endoplasmic reticulum membrane, catalyzes the conversion of phosphocholine to CDP-choline. Last, choline/ethanolaminephosphotransferase catalyzes phosphatidylcholine biosynthesis from CDP-choline. It requires either magnesium or manganese ions as cofactors. Phosphatidylethanolamine is also synthesized from phosphatidylserine at the mitochondrial inner membrane by phosphatidylserine decarboxylase. Phosphatidylserine, itself, is synthesized using a base-exchange reaction with phosphatidylcholine. This reaction is catalyzed by phosphatidylserine synthase which is located in the endoplasmic reticulum membrane.

## Reactions
1. Ethanolamine + Adenosine triphosphate => Adenosine diphosphate + Hydrogen Ion + O-Phosphoethanolamine; catalyst: Choline kinase alpha (CHKA); EC 2.7.1.82
2. Cytidine triphosphate + O-Phosphoethanolamine => CDP-Ethanolamine + Pyrophosphate; catalyst: Ethanolamine-phosphate cytidylyltransferase (PCYT2); EC 2.7.7.14
3. CDP-Ethanolamine + DG(20:3(5Z,8Z,11Z)/22:2(13Z,16Z)/0:0) => Cytidine monophosphate + PE(20:3(5Z,8Z,11Z)/22:2(13Z,16Z)); catalyst: Choline/ethanolaminephosphotransferase 1 (CEPT1)
4. PC(20:3(5Z,8Z,11Z)/22:2(13Z,16Z)) + L-Serine => Choline + PS(20:3(5Z,8Z,11Z)/22:2(13Z,16Z)); catalyst: Phosphatidylserine synthase 1 (PTDSS1); EC 2.7.8.-
5. PS(20:3(5Z,8Z,11Z)/22:2(13Z,16Z)) => PE(20:3(5Z,8Z,11Z)/22:2(13Z,16Z)) + Carbon dioxide; catalyst: Phosphatidylserine decarboxylase proenzyme (PISD)

## Linked pathways
Phosphatidylcholine Biosynthesis via PC(20:3(5Z,8Z,11Z)/22:2(13Z,16Z))

## Proteins
Phosphatidylserine synthase 1 (PTDSS1, P48651); Phosphatidylserine decarboxylase proenzyme (PISD, Q9UG56); Ethanolamine-phosphate cytidylyltransferase (PCYT2, Q99447); Choline/ethanolaminephosphotransferase 1 (CEPT1, Q9Y6K0); Choline kinase alpha (CHKA, P35790)

## Metabolites
Adenosine diphosphate; Adenosine triphosphate; CDP-Ethanolamine; Carbon dioxide; Choline; Cytidine monophosphate; Cytidine triphosphate; DG(20:3(5Z,8Z,11Z)/22:2(13Z,16Z)/0:0); Ethanolamine; Hydrogen Ion; L-Serine; O-Phosphoethanolamine; PC(20:3(5Z,8Z,11Z)/22:2(13Z,16Z)); PE(20:3(5Z,8Z,11Z)/22:2(13Z,16Z)); PS(20:3(5Z,8Z,11Z)/22:2(13Z,16Z)); Pyrophosphate

## References
PMID 22791820, PMID 10893425, PMID 19915674, PMID 1618328, PMID 16554811, PMID 15489334, PMID 9083101, PMID 14702039